HMR2 (ImNotaGit/MTA): Beta oxidation of poly-unsaturated fatty acids (mitochondrial)
Organism: Homo sapiens
22 reactions and 10 genes.

- 3-oxo-10(R)-hydroxy-octadeca-(6E,8E,12Z)-trienoate + CoA -> 8(R)-hydroxy-hexadeca-(4E,6E,10Z)-trienoate + acetyl-CoA in the mitochondria. HMR_1174 (EC 2.3.1.16, 1.1.1.211), encoded by HADHA or HADHB or ACAA2.
- 8(R)-hydroxy-hexadeca-(4E,6E,10Z)-trienoate + O2 -> 8(R)-hydroxy-hexadeca-(2E,4E,6E,10Z)-tetraenoate + H2O2 in the mitochondria. HMR_1175 (EC 1.3.3.6), encoded by ACOX3 or ACOX1.
- 8(R)-hydroxy-hexadeca-(2E,4E,6E,10Z)-tetraenoate + H+ + NADPH -> 8(R)-hydroxy-hexadeca-(2E,6E,10Z)-trienoate + NADP+ in the mitochondria. HMR_1176 (EC 1.3.1.34), encoded by DECR1 or DECR2.
- 8(R)-hydroxy-hexadeca-(2E,6E,10Z)-trienoate + H2O -> 3(S),8(R)-dihydroxy-(6E,10Z)-hexadecadienoate in the mitochondria. HMR_1177 (EC 4.2.1.17), encoded by HADHA or ECHS1.
- 3(S),8(R)-dihydroxy-(6E,10Z)-hexadecadienoate + NAD+ -> 3-oxo-8(R)-hydroxy-hexadeca-(6E,10Z)-dienoate + H+ + NADH in the mitochondria. HMR_1178 (EC 1.1.1.35, 1.1.1.211), encoded by HSD17B10 or HADHA or HADH.
- 3-oxo-8(R)-hydroxy-hexadeca-(6E,10Z)-dienoate + CoA -> 6(R)-hydroxy-tetradeca-(4E,8Z)-dienoate + acetyl-CoA in the mitochondria. HMR_1179 (EC 2.3.1.16, 1.1.1.211), encoded by HADHA or HADHB or ACAA2.
- 6(R)-hydroxy-tetradeca-(4E,8Z)-dienoate + O2 -> 6(R)-hydroxy-tetradeca-(2E,4E,8Z)-trienoate + H2O2 in the mitochondria. HMR_1180 (EC 1.3.3.6), encoded by ACOX3 or ACOX1.
- 6(R)-hydroxy-tetradeca-(2E,4E,8Z)-trienoate + H+ + NADPH <-> 6(R)-hydroxy-tetradeca-(2E,8Z)-dienoate + NADP+ in the mitochondria. HMR_1181 (EC 1.3.1.34), encoded by DECR1 or DECR2.
- 6(R)-hydroxy-tetradeca-(2E,8Z)-dienoate + H2O -> 3(S),6(R)-dihydroxy-tetradec-(8Z)-enoate in the mitochondria. HMR_1182 (EC 4.2.1.17), encoded by HADHA or ECHS1.
- 3(S),6(R)-dihydroxy-tetradec-(8Z)-enoate + NAD+ -> 3-oxo-6(R)-hydroxy-tetradec-8-cis-enoate + H+ + NADH in the mitochondria. HMR_1183 (EC 1.1.1.35, 1.1.1.211), encoded by HSD17B10 or HADHA or HADH.
- 3-oxo-6(R)-hydroxy-tetradec-8-cis-enoate + CoA -> 4(R)-hydroxy-dodec-(6Z)-enoate + acetyl-CoA in the mitochondria. HMR_1184 (EC 2.3.1.16, 1.1.1.211), encoded by HADHA or HADHB or ACAA2.
- 3-oxo-8(S)-hydroxy-hexadeca-(6E,10Z)-dienoate + CoA <-> 6(S)-hydroxy-tetradeca-(4E,8Z)-dienoate + acetyl-CoA in the mitochondria. HMR_1221 (EC 2.3.1.16, 1.1.1.211), encoded by HADHA or HADHB or ACAA2.
- 6(S)-hydroxy-tetradeca-(4E,8Z)-dienoate + O2 -> 6(S)-hydroxy-tetradeca-(2E,4E,8Z)-trienoate + H2O2 in the mitochondria. HMR_1223 (EC 1.3.3.6), encoded by ACOX3 or ACOX1.
- 6(S)-hydroxy-tetradeca-(2E,4E,8Z)-trienoate + H+ + NADPH <-> 6(S)-hydroxy-tetradeca-(2E,8Z)-dienoate + NADP+ in the mitochondria. HMR_1222 (EC 1.3.1.34), encoded by DECR1 or DECR2.
- 6(S)-hydroxy-tetradeca-(2E,8Z)-dienoate + H2O -> 3(S),6(S)-dihydroxy-tetradec-(8Z)-enoate in the mitochondria. HMR_1224 (EC 4.2.1.17), encoded by HADHA or ECHS1.
- 3(S),6(S)-dihydroxy-tetradec-(8Z)-enoate + NAD+ -> 3-oxo-6(S)-hydroxy-tetradec-(8Z)-enoate + H+ + NADH in the mitochondria. HMR_1225 (EC 1.1.1.35, 1.1.1.211), encoded by HSD17B10 or HADHA or HADH.
- 3-oxo-6(S)-hydroxy-tetradec-(8Z)-enoate + CoA -> 4(S)-hydroxy-dodec-(6Z)-enoate + acetyl-CoA in the mitochondria. HMR_1226 (EC 2.3.1.16, 1.1.1.211), encoded by HADHA or HADHB or ACAA2.
- 3-oxo-10(S)-hydroxy-octadeca-(6E,8E,12Z)-trienoate + CoA -> 8(S)-hydroxy-hexadeca-(4E,6E,10Z)-trienoate + acetyl-CoA in the mitochondria. HMR_1216 (EC 2.3.1.16, 1.1.1.211), encoded by HADHA or HADHB or ACAA2.
- 8(S)-hydroxy-hexadeca-(4E,6E,10Z)-trienoate + O2 -> 8(S)-hydroxy-hexadeca-(2E,4E,6E,10Z)-tetraenoate + H2O2 in the mitochondria. HMR_1217 (EC 1.3.3.6), encoded by ACOX3 or ACOX1.
- 8(S)-hydroxy-hexadeca-(2E,4E,6E,10Z)-tetraenoate + H+ + NADPH -> 8(S)-hydroxy-hexadeca-(2E,6E,10Z)-trienoate + NADP+ in the mitochondria. HMR_1218 (EC 1.3.1.34), encoded by DECR1 or DECR2.
- 3(S),8(S)-dihydroxy-(6E,10Z)-hexadecadienoate <-> 8(S)-hydroxy-hexadeca-(2E,6E,10Z)-trienoate + H2O in the mitochondria. HMR_1219 (EC 4.2.1.17), encoded by HADHA or ECHS1.
- 3(S),8(S)-dihydroxy-(6E,10Z)-hexadecadienoate + NAD+ <-> 3-oxo-8(S)-hydroxy-hexadeca-(6E,10Z)-dienoate + H+ + NADH in the mitochondria. HMR_1220 (EC 1.1.1.35, 1.1.1.211), encoded by HSD17B10 or HADHA or HADH.